One subsystem of 2702.165 (emmamglass/bacterialvaginosis_interactions), a genome-scale metabolic model of Gardnerella vaginalis: 3 reactions and 4 genes.
The model file names no subsystems; reactions are grouped by the subsystem or pathway that their identifiers have in BiGG, VMH, KEGG or MetaCyc, so a group may be only a fragment of its pathway.
The model names genes by KEGG entries, such as vir:X953_15095. These are probably homologs, not this organism's own genes.

1. Sulfatide sulfohydrolase, EC 3.1.6.1, 3.1.6.8
   Sulfatide + H2O <=> Sulfate + H+ + Cerebroside  (cytosol)
   Genes: vir:X953_15095

2. Acylneuraminyl hydrolase, EC 3.2.1.18
   Cerebroside + 5-acetamido-3,5-dideoxy-D-glycero-beta-D-galacto-non-2-ulopyranosonate <=> GM4 + H2O  (cytosol)
   Genes: gvh:HMPREF9231_0063 or bbi:BBIF_1734 or bbp:BBPR_1794

3. 3-oxosphinganine synthetase, EC 2.3.1.50
   L-Serine + H+ + Palmitoyl-CoA <=> 3-Dehydrosphinganine + CoA + CO2  (cytosol)

Subsystem: Sphingolipid metabolism